One subsystem of Model Exported from COBRA Toolbox (emilpaulitz/PCM), a genome-scale metabolic model of an organism or community that the file does not name: 21 reactions and 7 genes.

1. succinate:quinone oxidoreductase, EC 1.3.5.1
   Succinate + Quinone + 0.447474 prot_standard => 2 H+, proton + Hydroquinone + Fumarate  (chloroplast)
   Note: Imported from aragem model, gpr from Uniprot

2. pyruvate:pyruvate acetaldehydetransferase (decarboxylating);, EC 2.2.1.6
   2 Pyruvate + H+, proton + 1.04377 prot_G00665 => 2-Acetolactate + CO2, carbon dioxide  (chloroplast)
   Genes: ATTul_0_3G43760

3. acetaldehyde:NAD+ oxidoreductase (CoA-acetylating) (reversible), EC 1.2.1.10
   NADH + [FA0705] CoA 2:0 [Acetyl coenzyme A] + H+, proton + 0.447474 prot_standard => Acetaldehyde + CoA + NAD+  (chloroplast)
   Note: Imported from aragem model, gpr from Uniprot

4. acetaldehyde:NAD+ oxidoreductase (CoA-acetylating), EC 1.2.1.10
   Acetaldehyde + CoA + NAD+ + 0.447474 prot_standard => NADH + [FA0705] CoA 2:0 [Acetyl coenzyme A] + H+, proton  (chloroplast)
   Note: Imported from aragem model, gpr from Uniprot

5. acetyl-CoA:3-methyl-2-oxobutanoate C-acetyltransferase (thioester-hydrolysing, carboxymethyl-forming);, EC 2.3.3.13
   H2O, water + [FA0705] CoA 2:0 [Acetyl coenzyme A] + 3-Methyl-2-oxobutanoate + 0.0353574 prot_G00279 => H+, proton + alpha-Isopropylmalate + CoA  (chloroplast)
   Genes: ATTul_0_1G27210

6. (S)-malate:NADP+ oxidoreductase (reversible), EC 1.1.1.82
   NADPH + Oxaloacetate + H+, proton + 0.00736568 prot_G01303 => NADP+ + Malate  (chloroplast)
   Genes: ATTul_0_5G56680

7. (S)-malate:NAD+ oxidoreductase (decarboxylating), EC 1.1.1.38, 1.1.1.39
   Malate + NAD+ + 0.447474 prot_standard => NADH + Pyruvate + CO2, carbon dioxide  (chloroplast)
   Note: Imported from aragem model, gpr from Uniprot

8. ATP:pyruvate,water phosphotransferase, EC 2.7.9.2
   H2O, water + Adenosine 5-triphosphate + Pyruvate + 0.447474 prot_standard => Adenosine 5-monophosphate + Orthophosphate + Phosphoenolpyruvate + 2 H+, proton  (chloroplast)
   Note: Evidence and GPR from Uniprot or BRENDA

9. phosphate:oxaloacetate carboxy-lyase (adding phosphate;phosphoenolpyruvate-forming), EC 4.1.1.31
   Orthophosphate + Oxaloacetate + H+, proton + 0.447474 prot_standard => H2O, water + Phosphoenolpyruvate + CO2, carbon dioxide  (chloroplast)
   Note: Imported from aragem model, gpr from Uniprot

10. pyruvaldehyde:NAD+ oxidoreductase;, EC 1.2.1.22, 1.2.1.23
   H2O, water + Methylglyoxal + NAD+ + 0.447474 prot_standard => NADH + Pyruvate + 2 H+, proton  (chloroplast)
   Note: Evidence and GPR from Uniprot or BRENDA

11. pyruvate:carbon-dioxide ligase (ADP-forming), EC 6.4.1.1
   Adenosine 5-triphosphate + Pyruvate + Bicarbonate + 0.447474 prot_standard => Adenosine 5-diphosphate + Orthophosphate + Oxaloacetate + H+, proton  (chloroplast)
   Note: Evidence and GPR from Uniprot or BRENDA

12. (R)-S-Lactoylglutathione methylglyoxal-lyase (isomerizing) (reversible), EC 4.4.1.5
   Glutathione + H+, proton + Methylglyoxal + 0.00597787 prot_Q8W593 => (R)-S-Lactoylglutathione  (chloroplast)
   Genes: At1g67280

13. (R)-S-Lactoylglutathione methylglyoxal-lyase (isomerizing), EC 4.4.1.5
   (R)-S-Lactoylglutathione + 0.153322 prot_Q8W593 => Glutathione + H+, proton + Methylglyoxal  (chloroplast)
   Genes: At1g67280

14. 2-oxopropanal:NADP+ oxidoreductase, EC 1.2.1.49
   H2O, water + NADP+ + Methylglyoxal + 0.447474 prot_standard => NADPH + Pyruvate + 2 H+, proton  (chloroplast)
   Note: Evidence and GPR from Uniprot or BRENDA

15. acetaldehyde:NAD+ oxidoreductase, EC 1.2.1.3, 1.2.1.5
   H2O, water + Acetaldehyde + NAD+ + 0.0696447 prot_Q8W033 => Acetate + NADH + 2 H+, proton  (chloroplast)
   Genes: At4g34240
   Note: Imported from aragem model, gpr from Uniprot

16. acetaldehyde:NADP+ oxidoreductase, EC 1.2.1.4, 1.2.1.5
   H2O, water + NADP+ + Acetaldehyde + 0.447474 prot_standard => Acetate + NADPH + 2 H+, proton  (chloroplast)
   Note: Imported from aragem model, gpr from Uniprot

17. (S)-malate hydro-lyase (fumarate-forming) (reversible), EC 4.2.1.2
   H2O, water + Fumarate + 0.447474 prot_standard => Malate  (chloroplast)
   Note: Imported from aragem model, gpr from Uniprot

18. (S)-malate:NADP+ oxidoreductase, EC 1.1.1.82
   NADP+ + Malate + 0.00736568 prot_G01303 => NADPH + Oxaloacetate + H+, proton  (chloroplast)
   Genes: ATTul_0_5G56680

19. (S)-malate hydro-lyase (fumarate-forming), EC 4.2.1.2
   Malate + 0.447474 prot_standard => H2O, water + Fumarate  (chloroplast)
   Note: Imported from aragem model, gpr from Uniprot

20. acetyl-CoA:3-methyl-2-oxobutanoate C-acetyltransferase (thioester-hydrolysing, carboxymethyl-forming);, EC 2.3.3.13
   H2O, water + [FA0705] CoA 2:0 [Acetyl coenzyme A] + 3-Methyl-2-oxobutanoate + 0.034979 prot_G00336 => H+, proton + alpha-Isopropylmalate + CoA  (chloroplast)
   Genes: ATTul_0_1G66550

21. acetyl-CoA:3-methyl-2-oxobutanoate C-acetyltransferase (thioester-hydrolysing, carboxymethyl-forming);, EC 2.3.3.13
   H2O, water + [FA0705] CoA 2:0 [Acetyl coenzyme A] + 3-Methyl-2-oxobutanoate + 0.0282741 prot_G01207 => H+, proton + alpha-Isopropylmalate + CoA  (chloroplast)
   Genes: ATTul_0_5G29640

Genes: ATTul_0_3G43760, ATTul_0_5G56680, At4g34240, ATTul_0_1G27210, ATTul_0_1G66550, ATTul_0_5G29640, At1g67280

Subsystem: Pyruvate metabolism